Cell Envelope Biosynthesis in Acinetobacter johnsonii XBB1
Subsystem of EMBL GEMs Acinetobacter johnsonii XBB1, a genome-scale metabolic model of Acinetobacter johnsonii XBB1. It holds 122 reactions and 41 genes.
The model file names no subsystems; reactions are grouped by the subsystem or pathway that their identifiers have in BiGG, VMH, KEGG or MetaCyc, so a group may be only a fragment of its pathway.

reaction | equation | compartment | EC | gene rule | PMID
3OAR40: 3-oxoacyl-[acyl-carrier-protein] reductase (n-C4:0) | Acetoacetyl-ACP + H+ + NADPH <-> (3R)-3-Hydroxyacyl-[acyl-carrier protein] + NADP+ | cytosol | 1.1.1.100 | WP_010327366.1 or WP_058951954.1 or WP_058952514.1 | -
3HAD40: 3-hydroxyacyl-[acyl-carrier-protein] dehydratase (n-C4:0) | (3R)-3-Hydroxyacyl-[acyl-carrier protein] -> But-2-enoyl-[acyl-carrier protein] + H2O | cytosol | 4.2.1.58 | WP_004696575.1 | -
EAR40x: Enoyl-[acyl-carrier-protein] reductase (NADH) (n-C4:0) | But-2-enoyl-[acyl-carrier protein] + H+ + NADH -> Butyryl-ACP (n-C4:0ACP) + NAD+ | cytosol | 2.3.1.- | WP_004697637.1 | -
3OAS60: 3-oxoacyl-[acyl-carrier-protein] synthase (n-C6:0) | Butyryl-ACP (n-C4:0ACP) + H+ + Malonyl-[acyl-carrier protein] -> 3-Oxohexanoyl-[acyl-carrier protein] + Acyl carrier protein + CO2 | cytosol | 2.3.1.86 | WP_004696303.1 or WP_010325999.1 | -
3OAR60: 3-oxoacyl-[acyl-carrier-protein] reductase (n-C6:0) | 3-Oxohexanoyl-[acyl-carrier protein] + H+ + NADPH <-> (R)-3-Hydroxyhexanoyl-[acyl-carrier protein] + NADP+ | cytosol | 2.3.1.86 | WP_010327366.1 or WP_058951954.1 or WP_058952514.1 | -
3HAD60: 3-hydroxyacyl-[acyl-carrier-protein] dehydratase (n-C6:0) | (R)-3-Hydroxyhexanoyl-[acyl-carrier protein] -> H2O + Trans-Hex-2-enoyl-[acyl-carrier protein] | cytosol | 4.2.1.59 | WP_004696575.1 | -
EAR60x: Enoyl-[acyl-carrier-protein] reductase (NADH) (n-C6:0) | H+ + NADH + Trans-Hex-2-enoyl-[acyl-carrier protein] -> Hexanoyl-ACP (n-C6:0ACP) + NAD+ | cytosol | 2.3.1.- | WP_004697637.1 | -
3OAS80: 3-oxoacyl-[acyl-carrier-protein] synthase (n-C8:0) | H+ + Hexanoyl-ACP (n-C6:0ACP) + Malonyl-[acyl-carrier protein] -> 3-Oxooctanoyl-[acyl-carrier protein] + Acyl carrier protein + CO2 | cytosol | 2.3.1.86 | WP_004696303.1 or WP_010325999.1 | -
3OAR80: 3-oxoacyl-[acyl-carrier-protein] reductase (n-C8:0) | 3-Oxooctanoyl-[acyl-carrier protein] + H+ + NADPH <-> (R)-3-Hydroxyoctanoyl-[acyl-carrier protein] + NADP+ | cytosol | 2.3.1.86 | WP_010327366.1 or WP_058951954.1 or WP_058952514.1 | -
3HAD80: 3-hydroxyacyl-[acyl-carrier-protein] dehydratase (n-C8:0) | (R)-3-Hydroxyoctanoyl-[acyl-carrier protein] -> H2O + Trans-Oct-2-enoyl-[acyl-carrier protein] | cytosol | 4.2.1.59 | WP_004696575.1 | -
EAR80x: Enoyl-[acyl-carrier-protein] reductase (NADH) (n-C8:0) | H+ + NADH + Trans-Oct-2-enoyl-[acyl-carrier protein] -> NAD+ + Octanoyl-ACP (n-C8:0ACP) | cytosol | 2.3.1.- | WP_004697637.1 | -
3OAS100: 3-oxoacyl-[acyl-carrier-protein] synthase (n-C10:0) | H+ + Malonyl-[acyl-carrier protein] + Octanoyl-ACP (n-C8:0ACP) -> 3-Oxodecanoyl-[acyl-carrier protein] + Acyl carrier protein + CO2 | cytosol | 2.3.1.86 | WP_004696303.1 or WP_010325999.1 | -
3OAR100: 3-oxoacyl-[acyl-carrier-protein] reductase (n-C10:0) | 3-Oxodecanoyl-[acyl-carrier protein] + H+ + NADPH <-> (R)-3-Hydroxydecanoyl-[acyl-carrier protein] + NADP+ | cytosol | 2.3.1.86 | WP_010327366.1 or WP_058951954.1 or WP_058952514.1 | -
3HAD100: 3-hydroxyacyl-[acyl-carrier-protein] dehydratase (n-C10:0) | (R)-3-Hydroxydecanoyl-[acyl-carrier protein] -> H2O + Trans-Dec-2-enoyl-[acyl-carrier protein] | cytosol | 4.2.1.59 | WP_004696575.1 | -
EAR100x: Enoyl-[acyl-carrier-protein] reductase (NADH) (n-C10:0) | H+ + NADH + Trans-Dec-2-enoyl-[acyl-carrier protein] -> Decanoyl-ACP (n-C10:0ACP) + NAD+ | cytosol | 2.3.1.- | WP_004697637.1 | -
3OAS120: 3-oxoacyl-[acyl-carrier-protein] synthase (n-C12:0) | Decanoyl-ACP (n-C10:0ACP) + H+ + Malonyl-[acyl-carrier protein] -> 3-Oxododecanoyl-[acyl-carrier protein] + Acyl carrier protein + CO2 | cytosol | 2.3.1.86 | WP_004696303.1 or WP_010325999.1 | -
3OAR120: 3-oxoacyl-[acyl-carrier-protein] reductase (n-C12:0) | 3-Oxododecanoyl-[acyl-carrier protein] + H+ + NADPH <-> (R)-3-Hydroxydodecanoyl-[acyl-carrier protein] + NADP+ | cytosol | 2.3.1.86 | WP_010327366.1 or WP_058951954.1 or WP_058952514.1 | -
3HAD120: 3-hydroxyacyl-[acyl-carrier-protein] dehydratase (n-C12:0) | (R)-3-Hydroxydodecanoyl-[acyl-carrier protein] -> H2O + Trans-Dodec-2-enoyl-[acyl-carrier protein] | cytosol | 4.2.1.59 | WP_004696575.1 | -
EAR120x: Enoyl-[acyl-carrier-protein] reductase (NADH) (n-C12:0) | H+ + NADH + Trans-Dodec-2-enoyl-[acyl-carrier protein] -> Dodecanoyl-ACP (n-C12:0ACP) + NAD+ | cytosol | 2.3.1.- | WP_004697637.1 | -
3OAS140: 3-oxoacyl-[acyl-carrier-protein] synthase (n-C14:0) | Dodecanoyl-ACP (n-C12:0ACP) + H+ + Malonyl-[acyl-carrier protein] -> 3-Oxotetradecanoyl-[acyl-carrier protein] + Acyl carrier protein + CO2 | cytosol | 2.3.1.86 | WP_004696303.1 or WP_010325999.1 | -
3OAR140: 3-oxoacyl-[acyl-carrier-protein] reductase (n-C14:0) | 3-Oxotetradecanoyl-[acyl-carrier protein] + H+ + NADPH <-> (R)-3-Hydroxytetradecanoyl-[acyl-carrier protein] + NADP+ | cytosol | 2.3.1.86 | WP_010327366.1 or WP_058951954.1 or WP_058952514.1 | -
3HAD140: 3-hydroxyacyl-[acyl-carrier-protein] dehydratase (n-C14:0) | (R)-3-Hydroxytetradecanoyl-[acyl-carrier protein] -> H2O + Trans-Tetradec-2-enoyl-[acyl-carrier protein] | cytosol | 4.2.1.59 | WP_004696575.1 | -
EAR140x: Enoyl-[acyl-carrier-protein] reductase (NADH) (n-C14:0) | H+ + NADH + Trans-Tetradec-2-enoyl-[acyl-carrier protein] -> Myristoyl-ACP (n-C14:0ACP) + NAD+ | cytosol | 2.3.1.- | WP_004697637.1 | -
3OAS160: 3-oxoacyl-[acyl-carrier-protein] synthase (n-C16:0) | H+ + Malonyl-[acyl-carrier protein] + Myristoyl-ACP (n-C14:0ACP) -> 3-Oxohexadecanoyl-[acyl-carrier protein] + Acyl carrier protein + CO2 | cytosol | 2.3.1.86 | WP_004696303.1 or WP_010325999.1 | -
3OAR160: 3-oxoacyl-[acyl-carrier-protein] reductase (n-C16:0) | 3-Oxohexadecanoyl-[acyl-carrier protein] + H+ + NADPH <-> R-3-hydroxypalmitoyl-[acyl-carrier protein] + NADP+ | cytosol | 2.3.1.86 | WP_010327366.1 or WP_058951954.1 or WP_058952514.1 | -
3HAD160: 3-hydroxyacyl-[acyl-carrier-protein] dehydratase (n-C16:0) | R-3-hydroxypalmitoyl-[acyl-carrier protein] -> H2O + Trans-Hexadec-2-enoyl-[acyl-carrier protein] | cytosol | 4.2.1.59 | WP_004696575.1 | -
EAR160x: Enoyl-[acyl-carrier-protein] reductase (NADH) (n-C16:0) | H+ + NADH + Trans-Hexadec-2-enoyl-[acyl-carrier protein] -> NAD+ + Palmitoyl-ACP (n-C16:0ACP) | cytosol | 1.3.1.9 | WP_004697637.1 | -
3OAS180: 3-oxoacyl-[acyl-carrier-protein] synthase (n-C18:0) | H+ + Malonyl-[acyl-carrier protein] + Palmitoyl-ACP (n-C16:0ACP) -> 3-Oxooctadecanoyl-[acyl-carrier protein] + Acyl carrier protein + CO2 | cytosol | 2.3.1.41 | WP_004696303.1 or WP_010325999.1 | -
3OAR180: 3-oxoacyl-[acyl-carrier-protein] reductase (n-C18:0) | 3-Oxooctadecanoyl-[acyl-carrier protein] + H+ + NADPH <-> (R)-3-Hydroxyoctadecanoyl-[acyl-carrier protein] + NADP+ | cytosol | 1.1.1.100 | WP_010327366.1 or WP_058951954.1 or WP_058952514.1 | -
3HAD180: 3-hydroxyacyl-[acyl-carrier-protein] dehydratase (n-C18:0) | (R)-3-Hydroxyoctadecanoyl-[acyl-carrier protein] -> H2O + Trans-octadec-2-enoyl-[acyl-carrier protein] | cytosol | 4.2.1.61 | WP_004696575.1 | -
EAR180x: Enoyl-[acyl-carrier-protein] reductase (NADH) (n-C18:0) | H+ + NADH + Trans-octadec-2-enoyl-[acyl-carrier protein] -> NAD+ + Octadecanoyl-ACP (n-C18:0ACP) | cytosol | 1.3.1.9 | WP_004697637.1 | -
EAR180y: Enoyl-[acyl-carrier-protein] reductase (NADPH) (n-C18:0) | H+ + NADPH + Trans-octadec-2-enoyl-[acyl-carrier protein] -> NADP+ + Octadecanoyl-ACP (n-C18:0ACP) | cytosol | 1.3.1.10 | WP_004697637.1 | -
AACPS1: Acyl-[acyl-carrier-protein] synthetase (n-C14:0) | Acyl carrier protein + ATP + Tetradecanoate (n-C14:0) -> AMP + Myristoyl-ACP (n-C14:0ACP) + Diphosphate | cytosol | 6.2.1.20 | WP_058951715.1 | -
AACPS2: Acyl-[acyl-carrier-protein] synthetase  (n-C14:1) | Acyl carrier protein + ATP + Tetradecenoate (n-C14:1) -> AMP + Diphosphate + Cis-tetradec-7-enoyl-[acyl-carrier protein] (n-C14:1) | cytosol | 6.2.1.20 | WP_058951715.1 | -
3OAS161: 3-oxoacyl-[acyl-carrier-protein] synthase (n-C16:1) | H+ + Malonyl-[acyl-carrier protein] + Cis-tetradec-7-enoyl-[acyl-carrier protein] (n-C14:1) -> 3-oxo-cis-palm-9-eoyl-[acyl-carrier protein] + Acyl carrier protein + CO2 | cytosol | 2.3.1.41 | WP_004696303.1 or WP_010325999.1 | -
3OAR161: 3-oxoacyl-[acyl-carrier-protein] reductase (n-C16:1) | 3-oxo-cis-palm-9-eoyl-[acyl-carrier protein] + H+ + NADPH -> (R)-3-hydroxy-cis-palm-9-eoyl-[acyl-carrier protein] + NADP+ | cytosol | 1.1.1.100 | WP_010327366.1 or WP_058951954.1 or WP_058952514.1 | -
3HAD161: 3-hydroxyacyl-[acyl-carrier-protein] dehydratase (n-C16:1) | (R)-3-hydroxy-cis-palm-9-eoyl-[acyl-carrier protein] -> H2O + Trans-3-cis-9-palmitoleoyl-[acyl-carrier protein] | cytosol | 4.2.1.61 | WP_004696575.1 | -
EAR161x: Enoyl-[acyl-carrier-protein] reductase (NADH) (n-C16:1) | H+ + NADH + Trans-3-cis-9-palmitoleoyl-[acyl-carrier protein] -> Cis-hexadec-9-enoyl-[acyl-carrier protein] (n-C16:1) + NAD+ | cytosol | 1.3.1.9 | WP_004697637.1 | -
3OAS181: 3-oxoacyl-[acyl-carrier-protein] synthase (n-C18:1) | H+ + Cis-hexadec-9-enoyl-[acyl-carrier protein] (n-C16:1) + Malonyl-[acyl-carrier protein] -> 3-oxo-cis-vacc-11-enoyl-[acyl-carrier protein] + Acyl carrier protein + CO2 | cytosol | 2.3.1.179 | WP_004696303.1 or WP_010325999.1 | -
3OAR181: 3-oxoacyl-[acyl-carrier-protein] reductase (n-C18:1) | 3-oxo-cis-vacc-11-enoyl-[acyl-carrier protein] + H+ + NADPH -> (R)-3-hydroxy-cis-vacc-11-enoyl-[acyl-carrier protein] + NADP+ | cytosol | 1.1.1.100 | WP_010327366.1 or WP_058951954.1 or WP_058952514.1 | -
3HAD181: 3-hydroxyacyl-[acyl-carrier-protein] dehydratase (n-C18:1) | (R)-3-hydroxy-cis-vacc-11-enoyl-[acyl-carrier protein] -> H2O + Trans-3-cis-11-vacceoyl-[acyl-carrier protein] | cytosol | 4.2.1.61 | WP_004696575.1 | -
EAR181x: Enoyl-[acyl-carrier-protein] reductase (NADH) (n-C18:1) | H+ + NADH + Trans-3-cis-11-vacceoyl-[acyl-carrier protein] -> NAD+ + Cis-octadec-11-enoyl-[acyl-carrier protein] (n-C18:1) | cytosol | 1.3.1.9 | WP_004697637.1 | -
EAR181y: Enoyl-[acyl-carrier-protein] reductase (NADPH) (n-C18:1) | H+ + NADPH + Trans-3-cis-11-vacceoyl-[acyl-carrier protein] -> NADP+ + Cis-octadec-11-enoyl-[acyl-carrier protein] (n-C18:1) | cytosol | 1.3.1.10 | WP_004697637.1 | -
AACPS3: Acyl-[acyl-carrier-protein] synthetase  (n-C16:0) | Acyl carrier protein + ATP + Hexadecanoate (n-C16:0) -> AMP + Palmitoyl-ACP (n-C16:0ACP) + Diphosphate | cytosol | 6.2.1.20 | WP_058951715.1 | -
AACPS4: Acyl-[acyl-carrier-protein] synthetase  (n-C16:1) | Acyl carrier protein + ATP + Hexadecenoate (n-C16:1) -> AMP + Cis-hexadec-9-enoyl-[acyl-carrier protein] (n-C16:1) + Diphosphate | cytosol | - | WP_058951715.1 | -
AACPS5: Acyl-[acyl-carrier-protein] synthetase  (n-C18:1) | Acyl carrier protein + ATP + Octadecenoate (n-C18:1) -> AMP + Cis-octadec-11-enoyl-[acyl-carrier protein] (n-C18:1) + Diphosphate | cytosol | - | WP_058951715.1 | -
AACPS6: Acyl-[acyl-carrier-protein] synthetase  (n-C18:0) | Acyl carrier protein + ATP + Octadecanoate (n-C18:0) -> AMP + Octadecanoyl-ACP (n-C18:0ACP) + Diphosphate | cytosol | 6.2.1.20 | WP_058951715.1 | -
AACPS7: Acyl-[acyl-carrier-protein] synthetase  (n-C12:0) | Acyl carrier protein + ATP + Dodecanoate (n-C12:0) -> AMP + Dodecanoyl-ACP (n-C12:0ACP) + Diphosphate | cytosol | 6.2.1. | WP_058951715.1 | -
AACPS8: Acyl-[acyl-carrier-protein] synthetase  (n-C10:0) | Acyl carrier protein + ATP + Decanoate (n-C10:0) -> AMP + Decanoyl-ACP (n-C10:0ACP) + Diphosphate | cytosol | 6.2.1.20 | WP_058951715.1 | -
AACPS9: Acyl-[acyl-carrier-protein] synthetase  (n-C8:0) | Acyl carrier protein + ATP + Octanoate (n-C8:0) -> AMP + Octanoyl-ACP (n-C8:0ACP) + Diphosphate | cytosol | 6.2.1. | WP_058951715.1 | -
EAR161y: Enoyl-[acyl-carrier-protein] reductase (NADPH) (n-C16:1) | H+ + NADPH + Trans-3-cis-9-palmitoleoyl-[acyl-carrier protein] -> Cis-hexadec-9-enoyl-[acyl-carrier protein] (n-C16:1) + NADP+ | cytosol | 1.3.1.10 | WP_004697637.1 | -
EAR160y: Enoyl-[acyl-carrier-protein] reductase (NADPH) (n-C16:0) | H+ + NADPH + Trans-Hexadec-2-enoyl-[acyl-carrier protein] -> NADP+ + Palmitoyl-ACP (n-C16:0ACP) | cytosol | 1.3.1.10 | WP_004697637.1 | -
EAR140y: Enoyl-[acyl-carrier-protein] reductase (NADPH) (n-C14:0) | H+ + NADPH + Trans-Tetradec-2-enoyl-[acyl-carrier protein] -> Myristoyl-ACP (n-C14:0ACP) + NADP+ | cytosol | 2.3.1.86 | WP_004697637.1 | -
EAR120y: Enoyl-[acyl-carrier-protein] reductase (NADPH) (n-C12:0) | H+ + NADPH + Trans-Dodec-2-enoyl-[acyl-carrier protein] -> Dodecanoyl-ACP (n-C12:0ACP) + NADP+ | cytosol | 2.3.1.86 | WP_004697637.1 | -
EAR100y: Enoyl-[acyl-carrier-protein] reductase (NADPH) (n-C10:0) | H+ + NADPH + Trans-Dec-2-enoyl-[acyl-carrier protein] -> Decanoyl-ACP (n-C10:0ACP) + NADP+ | cytosol | 2.3.1.86 | WP_004697637.1 | -
T2DECAI: Trans-2-decenoyl-ACP isomerase | Trans-Dec-2-enoyl-[acyl-carrier protein] <-> Cis-dec-3-enoyl-[acyl-carrier protein] (n-C10:1) | cytosol | - | - | -
3OAS121: 3-oxoacyl-[acyl-carrier-protein] synthase (n-C12:1) | Cis-dec-3-enoyl-[acyl-carrier protein] (n-C10:1) + H+ + Malonyl-[acyl-carrier protein] -> 3-oxo-cis-dodec-5-enoyl-[acyl-carrier protein] + Acyl carrier protein + CO2 | cytosol | 2.3.1.41 | WP_004696303.1 or WP_010325999.1 | -
3OAR121: 3-oxoacyl-[acyl-carrier-protein] reductase (n-C12:1) | 3-oxo-cis-dodec-5-enoyl-[acyl-carrier protein] + H+ + NADPH -> (R)-3-hydroxy-cis-dodec-5-enoyl-[acyl-carrier protein] + NADP+ | cytosol | 1.1.1.100 | WP_010327366.1 or WP_058951954.1 or WP_058952514.1 | -
3HAD121: 3-hydroxyacyl-[acyl-carrier-protein] dehydratase (n-C12:1) | (R)-3-hydroxy-cis-dodec-5-enoyl-[acyl-carrier protein] -> H2O + Trans-3-cis-5-dodecenoyl-[acyl-carrier protein] | cytosol | 4.2.1.61 | WP_004696575.1 | -
EAR121x: Enoyl-[acyl-carrier-protein] reductase (NADH) (n-C12:1) | H+ + NADH + Trans-3-cis-5-dodecenoyl-[acyl-carrier protein] -> Cis-dodec-5-enoyl-[acyl-carrier protein] (n-C12:1) + NAD+ | cytosol | 1.3.1.9 | WP_004697637.1 | -
3OAS141: 3-oxoacyl-[acyl-carrier-protein] synthase (n-C14:1) | Cis-dodec-5-enoyl-[acyl-carrier protein] (n-C12:1) + H+ + Malonyl-[acyl-carrier protein] -> 3-oxo-cis-myristol-7-eoyl-[acyl-carrier protein] + Acyl carrier protein + CO2 | cytosol | 2.3.1.41 | WP_004696303.1 or WP_010325999.1 | -
3OAR141: 3-oxoacyl-[acyl-carrier-protein] reductase (n-C14:1) | 3-oxo-cis-myristol-7-eoyl-[acyl-carrier protein] + H+ + NADPH -> (R)-3-hydroxy-cis-myristol-7-eoyl-[acyl-carrier protein] + NADP+ | cytosol | 1.1.1.100 | WP_010327366.1 or WP_058951954.1 or WP_058952514.1 | -
3HAD141: 3-hydroxyacyl-[acyl-carrier-protein] dehydratase (n-C14:1) | (R)-3-hydroxy-cis-myristol-7-eoyl-[acyl-carrier protein] -> H2O + Trans-3-cis-7-myristoleoyl-[acyl-carrier protein] | cytosol | 4.2.1.61 | WP_004696575.1 | -
EAR141x: Enoyl-[acyl-carrier-protein] reductase (NADH) (n-C14:1) | H+ + NADH + Trans-3-cis-7-myristoleoyl-[acyl-carrier protein] -> NAD+ + Cis-tetradec-7-enoyl-[acyl-carrier protein] (n-C14:1) | cytosol | 1.3.1.9 | WP_004697637.1 | -
EAR141y: Enoyl-[acyl-carrier-protein] reductase (NADPH) (n-C14:1) | H+ + NADPH + Trans-3-cis-7-myristoleoyl-[acyl-carrier protein] -> NADP+ + Cis-tetradec-7-enoyl-[acyl-carrier protein] (n-C14:1) | cytosol | 1.3.1.10 | WP_004697637.1 | -
EAR121y: Enoyl-[acyl-carrier-protein] reductase (NADPH) (n-C12:1) | H+ + NADPH + Trans-3-cis-5-dodecenoyl-[acyl-carrier protein] -> Cis-dodec-5-enoyl-[acyl-carrier protein] (n-C12:1) + NADP+ | cytosol | 1.3.1.10 | WP_004697637.1 | -
EAR80y: Enoyl-[acyl-carrier-protein] reductase (NADPH) (n-C8:0) | H+ + NADPH + Trans-Oct-2-enoyl-[acyl-carrier protein] -> NADP+ + Octanoyl-ACP (n-C8:0ACP) | cytosol | 2.3.1.86 | WP_004697637.1 | -
EAR60y: Enoyl-[acyl-carrier-protein] reductase (NADPH) (n-C6:0) | H+ + NADPH + Trans-Hex-2-enoyl-[acyl-carrier protein] -> Hexanoyl-ACP (n-C6:0ACP) + NADP+ | cytosol | 2.3.1.86 | WP_004697637.1 | -
EAR40y: Enoyl-[acyl-carrier-protein] reductase (NADPH) (n-C4:0) | But-2-enoyl-[acyl-carrier protein] + H+ + NADPH -> Butyryl-ACP (n-C4:0ACP) + NADP+ | cytosol | 2.3.1.86 | WP_004697637.1 | -
ALAALAr: D-alanine-D-alanine ligase (reversible) | 2 D-Alanine + ATP <-> ADP + D-Alanyl-D-alanine + H+ + Phosphate | cytosol | 6.3.2.4 | WP_058870508.1 or WP_058951530.1 | -
UGMDDS: UDP-N-acetylmuramoyl-L-alanyl-D-glutamyl-meso-2,6-diaminopimeloyl-D-alanyl-D-alanine synthetase | D-Alanyl-D-alanine + ATP + UDP-N-acetylmuramoyl-L-alanyl-D-gamma-glutamyl-meso-2,6-diaminopimelate -> ADP + H+ + Phosphate + UDP-N-acetylmuramoyl-L-alanyl-D-glutamyl-meso-2,6-diaminopimeloyl-D-alanyl-D-alanine | cytosol | 6.3.2.10 | WP_058951624.1 | -
PAPPT3: Phospho-N-acetylmuramoyl-pentapeptide-transferase (meso-2,6-diaminopimelate) | Undecaprenyl phosphate + UDP-N-acetylmuramoyl-L-alanyl-D-glutamyl-meso-2,6-diaminopimeloyl-D-alanyl-D-alanine -> Undecaprenyl-diphospho-N-acetylmuramoyl-L-alanyl-D-glutamyl-meso-2,6-diaminopimeloyl-D-alanyl-D-alanine + UMP | cytosol | 2.7.8.13 | WP_058951625.1 | -
UAGPT3: UDP-N-acetylglucosamine-N-acetylmuramyl-(pentapeptide)pyrophosphoryl-undecaprenol N-acetylglucosamine transferase | UDP-N-acetyl-D-glucosamine + Undecaprenyl-diphospho-N-acetylmuramoyl-L-alanyl-D-glutamyl-meso-2,6-diaminopimeloyl-D-alanyl-D-alanine -> H+ + Undecaprenyl-diphospho-N-acetylmuramoyl-(N-acetylglucosamine)-L-ala-D-glu-meso-2,6-diaminopimeloyl-D-ala-D-ala + UDP | cytosol | 2.4.1.227 | WP_058951528.1 | -
ETHAAL: Ethanolamine ammonia-lyase | Ethanolamine -> Acetaldehyde + Ammonium | cytosol | 4.3.1.7 | WP_058951847.1 and WP_058951848.1 | -
FACOAL100t2pp: Fatty-acid-CoA ligase (decanoate transport via vectoral Co-A coupling) | ATP [cytosol] + CoA [cytosol] + Decanoate (n-C10:0) [periplasm] + H+ [periplasm] -> AMP [cytosol] + Decanoyl-CoA (n-C10:0CoA) [cytosol] + H+ [cytosol] + Diphosphate [cytosol] | several | - | WP_005400597.1 or WP_058951711.1 or WP_058951809.1 or WP_058952376.1 | -
FACOAE100: Fatty-acid-CoA thioesterase (decanoate) | Decanoyl-CoA (n-C10:0CoA) + H2O -> CoA + Decanoate (n-C10:0) + H+ | cytosol | 3.1.2.2 | WP_010327600.1 | -
FACOAL120t2pp: Fatty-acid-CoA ligase (dodecanoate transport via vectoral Co-A coupling) | ATP [cytosol] + CoA [cytosol] + Dodecanoate (n-C12:0) [periplasm] + H+ [periplasm] -> AMP [cytosol] + Dodecanoyl-CoA (n-C12:0CoA) [cytosol] + H+ [cytosol] + Diphosphate [cytosol] | several | - | WP_005400597.1 or WP_058951711.1 or WP_058951809.1 or WP_058952376.1 | -
FACOAE120: Fatty-acid-CoA thioesterase (dodecanoate) | Dodecanoyl-CoA (n-C12:0CoA) + H2O -> CoA + Dodecanoate (n-C12:0) + H+ | cytosol | 3.1.2.2 | WP_010327600.1 | -
FACOAL140t2pp: Fatty-acid-CoA ligase (tetradecanoate transport via vectoral Co-A coupling) | ATP [cytosol] + CoA [cytosol] + H+ [periplasm] + Tetradecanoate (n-C14:0) [periplasm] -> AMP [cytosol] + H+ [cytosol] + Diphosphate [cytosol] + Tetradecanoyl-CoA (n-C14:0CoA) [cytosol] | several | - | WP_005400597.1 or WP_058951711.1 or WP_058951809.1 or WP_058952376.1 | -
FACOAE140: Fatty-acid-CoA thioesterase (tetradecanoate) | H2O + Tetradecanoyl-CoA (n-C14:0CoA) -> CoA + H+ + Tetradecanoate (n-C14:0) | cytosol | 3.1.2.2 | WP_004694449.1 or WP_010327600.1 | -
FACOAL141t2pp: Fatty-acid-CoA ligase (tetradecenoate transport via vectoral Co-A coupling) | ATP [cytosol] + CoA [cytosol] + H+ [periplasm] + Tetradecenoate (n-C14:1) [periplasm] -> AMP [cytosol] + H+ [cytosol] + Diphosphate [cytosol] + Tetradecenoyl-CoA (n-C14:1CoA) [cytosol] | several | - | WP_005400597.1 or WP_058951809.1 or WP_058952376.1 | -
FACOAE141: Fatty-acid-CoA thioesterase (tetradecenoate) | H2O + Tetradecenoyl-CoA (n-C14:1CoA) -> CoA + H+ + Tetradecenoate (n-C14:1) | cytosol | - | WP_010327600.1 | -
FACOAL160t2pp: Fatty-acid-CoA ligase (hexadecanoate transport via vectoral Co-A coupling) | ATP [cytosol] + CoA [cytosol] + H+ [periplasm] + Hexadecanoate (n-C16:0) [periplasm] -> AMP [cytosol] + H+ [cytosol] + Palmitoyl-CoA (n-C16:0CoA) [cytosol] + Diphosphate [cytosol] | several | - | WP_005400597.1 or WP_058951711.1 or WP_058951809.1 or WP_058952376.1 | -
FACOAE160: Fatty-acid-CoA thioesterase (hexadecanoate) | H2O + Palmitoyl-CoA (n-C16:0CoA) -> CoA + H+ + Hexadecanoate (n-C16:0) | cytosol | 3.1.2.22 | WP_004694449.1 or WP_010327600.1 | -
FACOAL161t2pp: Fatty-acid-CoA ligase (hexadecenoate transport via vectoral Co-A coupling) | ATP [cytosol] + CoA [cytosol] + H+ [periplasm] + Hexadecenoate (n-C16:1) [periplasm] -> AMP [cytosol] + H+ [cytosol] + Hexadecenoyl-CoA (n-C16:1CoA) [cytosol] + Diphosphate [cytosol] | several | - | WP_005400597.1 or WP_058951809.1 or WP_058952376.1 | -
FACOAE161: Fatty-acid-CoA thioesterase (hexadecenoate) | H2O + Hexadecenoyl-CoA (n-C16:1CoA) -> CoA + H+ + Hexadecenoate (n-C16:1) | cytosol | - | WP_004694449.1 or WP_010327600.1 | -
FACOAL180t2pp: Fatty-acid-CoA ligase (octadecanoate transport via vectoral Co-A coupling) | ATP [cytosol] + CoA [cytosol] + H+ [periplasm] + Octadecanoate (n-C18:0) [periplasm] -> AMP [cytosol] + H+ [cytosol] + Diphosphate [cytosol] + Stearoyl-CoA (n-C18:0CoA) [cytosol] | several | - | WP_005400597.1 or WP_058951809.1 or WP_058952376.1 | -
FACOAE180: Fatty-acid-CoA thioesterase (octadecanoate) | H2O + Stearoyl-CoA (n-C18:0CoA) -> CoA + H+ + Octadecanoate (n-C18:0) | cytosol | 3.1.2.2 | WP_010327600.1 | -
FACOAL181t2pp: Fatty-acid-CoA ligase (octadecenoate transport via vectoral Co-A coupling) | ATP [cytosol] + CoA [cytosol] + H+ [periplasm] + Octadecenoate (n-C18:1) [periplasm] -> AMP [cytosol] + H+ [cytosol] + Octadecenoyl-CoA (n-C18:1CoA) [cytosol] + Diphosphate [cytosol] | several | - | WP_005400597.1 or WP_058951809.1 or WP_058952376.1 | -
FACOAE181: Fatty-acid-CoA thioesterase (octadecenoate) | H2O + Octadecenoyl-CoA (n-C18:1CoA) -> CoA + H+ + Octadecenoate (n-C18:1) | cytosol | - | WP_010327600.1 | -
FACOAL60t2pp: Fatty-acid-CoA ligase (hexanoate transport via vectoral Co-A coupling) | ATP [cytosol] + CoA [cytosol] + H+ [periplasm] + Hexanoate (n-C6:0) [periplasm] -> AMP [cytosol] + H+ [cytosol] + Hexanoyl-CoA (n-C6:0CoA) [cytosol] + Diphosphate [cytosol] | several | - | WP_005400597.1 or WP_058951711.1 or WP_058951809.1 or WP_058952376.1 | -
FACOAE60: Fatty-acid-CoA thioesterase (hexanoate) | H2O + Hexanoyl-CoA (n-C6:0CoA) -> CoA + H+ + Hexanoate (n-C6:0) | cytosol | - | WP_010327600.1 | -
FACOAL80t2pp: Fatty-acid-CoA ligase (octanoate transport via vectoral Co-A coupling) | ATP [cytosol] + CoA [cytosol] + H+ [periplasm] + Octanoate (n-C8:0) [periplasm] -> AMP [cytosol] + H+ [cytosol] + Octanoyl-CoA (n-C8:0CoA) [cytosol] + Diphosphate [cytosol] | several | - | WP_005400597.1 or WP_058951711.1 or WP_058951809.1 or WP_058952376.1 | -
FACOAE80: Fatty-acid-CoA thioesterase (octanoate) | H2O + Octanoyl-CoA (n-C8:0CoA) -> CoA + H+ + Octanoate (n-C8:0) | cytosol | - | WP_010327600.1 | -
G1PACT: Glucosamine-1-phosphate N-acetyltransferase | Acetyl-CoA + D-Glucosamine 1-phosphate -> N-Acetyl-D-glucosamine 1-phosphate + CoA + H+ | cytosol | 2.3.1.157 | WP_058952412.1 | -
UAGDP: UDP-N-acetylglucosamine diphosphorylase | N-Acetyl-D-glucosamine 1-phosphate + H+ + UTP -> Diphosphate + UDP-N-acetyl-D-glucosamine | cytosol | 2.7.7.23 | WP_058952412.1 | -
UAGCVT: UDP-N-acetylglucosamine 1-carboxyvinyltransferase | Phosphoenolpyruvate + UDP-N-acetyl-D-glucosamine -> Phosphate + UDP-N-acetyl-3-O-(1-carboxyvinyl)-D-glucosamine | cytosol | 2.5.1.7 | WP_005400214.1 | -
UAPGR: UDP-N-acetylenolpyruvoylglucosamine reductase | H+ + NADPH + UDP-N-acetyl-3-O-(1-carboxyvinyl)-D-glucosamine -> NADP+ + UDP-N-acetylmuramate | cytosol | 1.3.1.98 | WP_058951905.1 | -
UAMAS: UDP-N-acetylmuramoyl-L-alanine synthetase | L-Alanine + ATP + UDP-N-acetylmuramate -> ADP + H+ + Phosphate + UDP-N-acetylmuramoyl-L-alanine | cytosol | 6.3.2.8 | WP_058951529.1 | -
UAMAGS: UDP-N-acetylmuramoyl-L-alanyl-D-glutamate synthetase | ATP + D-Glutamate + UDP-N-acetylmuramoyl-L-alanine -> ADP + H+ + Phosphate + UDP-N-acetylmuramoyl-L-alanyl-D-glutamate | cytosol | 6.3.2.9 | WP_010325706.1 | -
UAAGDS: UDP-N-acetylmuramoyl-L-alanyl-D-glutamyl-meso-2,6-diaminopimelate synthetase | Meso-2,6-Diaminoheptanedioate + ATP + UDP-N-acetylmuramoyl-L-alanyl-D-glutamate -> ADP + H+ + Phosphate + UDP-N-acetylmuramoyl-L-alanyl-D-gamma-glutamyl-meso-2,6-diaminopimelate | cytosol | 6.3.2.13 | WP_058951623.1 | -
G1PCTYT: Alpha-D-glucose cytidylyltransferase | CTP + D-Glucose 1-phosphate + H+ <-> Diphosphate + CDP-glucose | cytosol | 2.7.7.33 | - | -
CDPGLC46DH: CDP glucose 4 6 dehydratase | CDP-glucose -> H2O + CDP-4-dehydro-6-deoxy-D-glucose | cytosol | 4.2.1.45 | - | -
CDP4D6DGLCRx: CDP 4 dehydro 6 deoxyglucose reductase | H+ + NADH + CDP-4-dehydro-6-deoxy-D-glucose -> H2O + NAD+ + CDP-4-dehydro-3-6-dideoxy-D-glucose | cytosol | - | - | -
CDPABEQS: CDP abequose synthase | H+ + NADH + CDP-4-dehydro-3-6-dideoxy-D-glucose -> NAD+ + CDP-abequose | cytosol | - | - | -
UDCPAT: Abequosyl transferase | CDP-abequose + Undecaprenyl diphosphate galactose-rhamnose-mannose -> CDP + H+ + Undecaprenyl diphosphate galactose-rhamnose-mannose-abequose | cytosol | - | - | -
OACT: O-antigen Acetyl-Transferase | Acetyl-CoA + Undecaprenyl diphosphate galactose-rhamnose-mannose-abequose -> CoA + Undecaprenyl diphosphate galactose-rhamnose-mannose-abequose-acetyl | cytosol | - | - | -
G1PTT: Glucose-1-phosphate thymidylyltransferase | DTTP + D-Glucose 1-phosphate + H+ -> DTDPglucose + Diphosphate | cytosol | 2.7.7.24 | WP_058952429.1 | -
TDPGDH: DTDPglucose 4,6-dehydratase | DTDPglucose -> DTDP-4-dehydro-6-deoxy-D-glucose + H2O | cytosol | 4.2.1.46 | WP_058952294.1 or WP_058952430.1 | -
TDPDRE: DTDP-4-dehydrorhamnose 3,5-epimerase | DTDP-4-dehydro-6-deoxy-D-glucose -> DTDP-4-dehydro-6-deoxy-L-mannose | cytosol | 5.1.3.13 | - | -
TDPDRR: DTDP-4-dehydrorhamnose reductase | DTDP-4-dehydro-6-deoxy-L-mannose + H+ + NADPH -> DTDP-L-rhamnose + NADP+ | cytosol | 1.1.1.133 | - | -
UDCPRT: Rhamnosyl transferase | DTDP-L-rhamnose + Undecaprenyl diphosphate galactose -> DTDP + H+ + Undecaprenyl diphosphate galactose-rhamnose | cytosol | - | - | -
UDCPMT: Mannosyl transferase | GDP-D-mannose + Undecaprenyl diphosphate galactose-rhamnose -> GDP + H+ + Undecaprenyl diphosphate galactose-rhamnose-mannose | cytosol | - | - | -
GALUi: UTP-glucose-1-phosphate uridylyltransferase (irreversible) | D-Glucose 1-phosphate + H+ + UTP -> Diphosphate + UDPglucose | cytosol | 2.7.7.9 | WP_058952419.1 | -
UDPGD: UDPglucose 6-dehydrogenase | H2O + 2 NAD+ + UDPglucose -> 3 H+ + 2 NADH + UDP-D-glucuronate | cytosol | 1.1.1.22 | WP_010327517.1 or WP_058952418.1 | -
GF6PTA: Glutamine-fructose-6-phosphate transaminase | D-Fructose 6-phosphate + L-Glutamine -> D-Glucosamine 6-phosphate + L-Glutamate | cytosol | 2.6.1.16 | WP_058952413.1 | -
PGAMT: Phosphoglucosamine mutase | D-Glucosamine 1-phosphate <-> D-Glucosamine 6-phosphate | cytosol | 5.4.2.10 | WP_058951539.1 | -
GLUR: Glutamate racemase | D-Glutamate <-> L-Glutamate | cytosol | 5.1.1.3 | WP_010325803.1 | -
MAN1PT2: Mannose-1-phosphate guanylyltransferase (GDP) | GDP + H+ + D-Mannose 1-phosphate -> GDP-D-mannose + Phosphate | cytosol | 2.7.7.22 | WP_010326860.1 | -
MI1PP: Myo-inositol 1-phosphatase | H2O + 1D-myo-Inositol 1-phosphate -> Myo-Inositol + Phosphate | cytosol | 3.1.3.25 | WP_004691373.1 | -
UDCPDP: Undecaprenyl-diphosphatase | H2O + Undecaprenyl diphosphate -> H+ + Phosphate + Undecaprenyl phosphate | cytosol | - | WP_010325978.1 or WP_010326458.1 or WP_010327334.1 | -
UDCPGT: Undecaprenol-phosphate galactosephosphotransferase | 2 H+ + Undecaprenyl phosphate + UDPgalactose -> UMP + Undecaprenyl diphosphate galactose | cytosol | - | - | -

Genes: WP_004696575.1, WP_010327366.1, WP_058951954.1, WP_058952514.1, WP_004696303.1, WP_010325999.1, WP_058951715.1, WP_058870508.1, WP_058951530.1, WP_004697637.1, WP_058951847.1, WP_058951848.1, WP_010327600.1, WP_004694449.1, WP_005400597.1, WP_058951711.1, WP_058951809.1, WP_058952376.1, WP_058952412.1, WP_058952429.1, WP_058952419.1, WP_058952413.1, WP_010325803.1, WP_010326860.1, WP_004691373.1, WP_058951625.1, WP_058951539.1, WP_058952294.1, WP_058952430.1, WP_058951623.1, WP_005400214.1, WP_058951528.1, WP_010325706.1, WP_058951529.1, WP_058951905.1, WP_010325978.1, WP_010326458.1, WP_010327334.1, WP_010327517.1, WP_058952418.1, WP_058951624.1